One subsystem of 714.700 (emmamglass/ProbioticsAndWomensHealth), a genome-scale metabolic model of Aggregatibacter actinomycetemcomitans: 6 reactions and 7 genes.
The model file names no subsystems; reactions are grouped by the subsystem or pathway that their identifiers have in BiGG, VMH, KEGG or MetaCyc, so a group may be only a fragment of its pathway.
Identifiers like rsc:RCFBP_11121 are KEGG genes, often of other species, which seem to stand in for this genome's matching genes.

- 4-Carboxymuconolactone + H+ => CO2 + 3-oxoadipate-enol-lactone in the cytosol. 4-Carboxymuconolactone carboxy-lyase (EC 4.1.1.44), encoded by rsc:RCFBP_11121 or mfo:Metfor_0070 or parc:CI960_07510.
- 3-oxoadipate-enol-lactone + H2O <=> 3-Oxoadipate + H+ in the cytosol. 4-Carboxymethylbut-3-en-4-olide enol-lactonohydrolase (EC 3.1.1.24), encoded by nja:NSJP_3744.
- 2-Hydroxymuconate <=> 4-Oxalocrotonate in the cytosol. 4-oxalocrotonate tautomerase (EC 5.3.2.-, 5.3.2.6), encoded by chro:CXB49_03850.
- ATP + CoA + Benzoate => Benzoyl-CoA + PPi + AMP + H+ in the cytosol. Benzoate:CoA ligase (AMP-forming) (EC 6.2.1.25), encoded by bbro:BAU06_05165.
- Parapyruvate <=> 2 Pyruvate in the cytosol. 4-Hydroxy-4-Methyl-2-Oxoglutarate Pyruvate-Lyase (Pyruvate-Forming) (EC 4.1.3.17), encoded by nml:Namu_3330.
- 4-Carboxy-4-hydroxy-2-oxoadipate <=> Pyruvate + Oxaloacetate in the cytosol. 4-Carboxy-4-Hydroxy-2-Oxoadipate Oxaloacetate-Lyase (Pyruvate-Forming) (EC 4.1.3.17), encoded by nml:Namu_3330.

Subsystem: Benzoate degradation